D-Amino acid metabolism - Neisseria meningitidis M04-240196 (serogroup B)
KEGG pathway nmq00470
Organism: Neisseria meningitidis M04-240196 (serogroup B) (Prokaryotes > Bacteria > Betaproteobacteria > Neisseria)
Genes are placed on KEGG's reference pathway by orthology. The organism may not use every step.
Class: Metabolism > Metabolism of other amino acids

[Reactions]
L-Alanine <=> D-Alanine (R00401, EC 5.1.1.1). Catalysed by alanine racemase: alr (NMBM04240196_0585).
D-Alanine => D-Alanyl-D-alanine. ATP + 2 D-Alanine <=> ADP + Orthophosphate + D-Alanyl-D-alanine (R01150, EC 6.3.2.4). Catalysed by D-alanine-D-alanine ligase: ddlB (NMBM04240196_0432).
D-Glutamate => UDP-N-acetylmuramoyl-L-alanyl-D-glutamate. ATP + UDP-N-acetylmuramoyl-L-alanine + D-Glutamate <=> ADP + Orthophosphate + UDP-N-acetylmuramoyl-L-alanyl-D-glutamate (R02783, EC 6.3.2.9). Catalysed by UDP-N-acetylmuramoylalanine--D-glutamate ligase: murD (NMBM04240196_0428).
L-Glutamate <=> D-Glutamate (R00260, EC 5.1.1.3). Catalysed by glutamate racemase: murI (NMBM04240196_0465).
D-Phenylalanine => Phenylpyruvate. D-Phenylalanine + H2O + Quinone <=> Phenylpyruvate + Ammonia + Hydroquinone (R01374, EC 1.4.5.1). Catalysed by D-amino-acid dehydrogenase: dadA (NMBM04240196_0183).
LL-2,6-Diaminoheptanedioate <=> meso-2,6-Diaminoheptanedioate (R02735, EC 5.1.1.7). Catalysed by diaminopimelate epimerase: dapF (NMBM04240196_1403).
meso-2,6-Diaminoheptanedioate => L-Lysine. meso-2,6-Diaminoheptanedioate <=> L-Lysine + CO2 (R00451, EC 4.1.1.20). Catalysed by diaminopimelate decarboxylase: lysA (NMBM04240196_1913).
